Aromatic Compounds Degradation, B Ketoadipate pathway in Coprococcus eutactus ATCC 27759
Subsystem of EMBL GEMs Coprococcus eutactus ATCC 27759, a genome-scale metabolic model of Coprococcus eutactus ATCC 27759. It holds 6 reactions and 1 gene.
The model file names no subsystems; reactions are grouped by the subsystem or pathway that their identifiers have in BiGG, VMH, KEGG or MetaCyc, so a group may be only a fragment of its pathway.

1. 4 hydroxybenzoate NADPHoxygen oxidoreductase  3 hydroxylating, EC 1.14.13.33
   4-Hydroxybenzoate + H+ + NADPH + O2 → H2O + NADP+ + 3,4-Dihydroxybenzoate  (cytosol)

2. Protocatechuate 3 4 dioxygenase, EC 1.13.11.3
   O2 + 3,4-Dihydroxybenzoate → 2 H+ + Cis,cis-Butadiene-1,2,4-tricarboxylate  (cytosol)

3. MUCCY kt, EC 5.5.1.2
   H+ + Cis,cis-Butadiene-1,2,4-tricarboxylate → 4-Carboxymuconolactone  (cytosol)

4. 4CMLCL kt, EC 4.1.1.44
   H+ + 4-Carboxymuconolactone → CO2 + 5-Oxo-4,5-dihydrofuran-2-acetate  (cytosol)
   Genes: NQ536_RS08375

5. 3-oxoadipate enol-lactone hydrolase, EC 3.1.1.24
   H2O + 5-Oxo-4,5-dihydrofuran-2-acetate → H+ + 3-Oxoadipate  (cytosol)

6. 3-oxoadipate CoA-transferase, EC 2.8.3.6
   Succinyl-CoA + 3-Oxoadipate → 3-Oxoadipyl-CoA + Succinate  (cytosol)